Carbon metabolism - Mycobacterium avium subsp. paratuberculosis MAP4
KEGG pathway mao01200
Organism: Mycobacterium avium subsp. paratuberculosis MAP4 (Prokaryotes > Bacteria > Actinomycetota > Mycobacterium)
Genes are placed on KEGG's reference pathway by orthology. The organism may not use every step.
Only part of this genome's gene assignments is listed here.
Class: Pathway map

Carbon metabolism is the most basic aspect of life. This map presents an overall view of central carbon metabolism, where the number of carbons is shown for each compound denoted by a circle, excluding a cofactor (CoA, CoM, THF, or THMPT) that is replaced by an asterisk. The map contains carbon utilization pathways of glycolysis (map00010), pentose phosphate pathway (map00030), and citrate cycle (map00020), and six known carbon fixation pathways (map00710 and map00720) as well as some pathways of methane metabolism (map00680). The six carbon fixation pathways are: (1) reductive pentose phosphate cycle (Calvin cycle) in plants and cyanobacteria that perform oxygenic photosynthesis, (2) reductive citrate cycle in photosynthetic green sulfur bacteria and some chemolithoautotrophs, (3) 3-hydroxypropionate bi-cycle in photosynthetic green nonsulfur bacteria, two variants of 4-hydroxybutyrate pathways in Crenarchaeota called (4) hydroxypropionate-hydroxybutyrate cycle and (5) dicarboxylate-hydroxybutyrate cycle, and (6) reductive acetyl-CoA pathway in methanogenic bacteria.

Pentose phosphate pathway (Pentose phosphate cycle) (module M00004, complete in this genome):
1. beta-D-Glucose 6-phosphate => D-Glucono-1,5-lactone 6-phosphate. beta-D-Glucose 6-phosphate + NADP+ <=> D-Glucono-1,5-lactone 6-phosphate + NADPH + H+ (R02736, EC 1.1.1.363, 1.1.1.49). Catalysed by glucose-6-phosphate 1-dehydrogenase: MAP4_1146, MAP4_2147, MAP4_2677. Alternatively: beta-D-Glucose 6-phosphate + NAD+ <=> D-Glucono-1,5-lactone 6-phosphate + NADH + H+ (R10907, EC 1.1.1.363). Catalysed by glucose-6-phosphate 1-dehydrogenase: MAP4_1146, MAP4_2147, MAP4_2677.
2. D-Glucono-1,5-lactone 6-phosphate => 6-Phospho-D-gluconate. D-Glucono-1,5-lactone 6-phosphate + H2O <=> 6-Phospho-D-gluconate (R02035, EC 3.1.1.31). Catalysed by 6-phosphogluconolactonase: MAP4_2679.
3. 6-Phospho-D-gluconate => D-Ribulose 5-phosphate. 6-Phospho-D-gluconate + NADP+ <=> D-Ribulose 5-phosphate + CO2 + NADPH + H+ (R01528, EC 1.1.1.44). Catalysed by 6-phosphogluconate dehydrogenase: MAP4_1147, MAP4_2282. Alternatively: 6-Phospho-D-gluconate + NAD+ <=> D-Ribulose 5-phosphate + CO2 + NADH + H+ (R10221, EC 1.1.1.343). Catalysed by 6-phosphogluconate dehydrogenase: MAP4_1147, MAP4_2282.
4. D-Ribulose 5-phosphate <=> D-Xylulose 5-phosphate (R01529, EC 5.1.3.1). Catalysed by ribulose-phosphate 3-epimerase: MAP4_2718.
5. From the product of step 3: D-Ribulose 5-phosphate <=> D-Ribose 5-phosphate. D-Ribose 5-phosphate <=> D-Ribulose 5-phosphate (R01056, EC 5.3.1.6). Catalysed by ribose 5-phosphate isomerase B: MAP4_1539.
6. D-Ribose 5-phosphate + D-Xylulose 5-phosphate <=> Sedoheptulose 7-phosphate + D-Glyceraldehyde 3-phosphate. Sedoheptulose 7-phosphate + D-Glyceraldehyde 3-phosphate <=> D-Ribose 5-phosphate + D-Xylulose 5-phosphate (R01641, EC 2.2.1.1). Catalysed by transketolase: MAP4_2675.
7. Sedoheptulose 7-phosphate + D-Glyceraldehyde 3-phosphate <=> D-Erythrose 4-phosphate + D-Fructose 6-phosphate (R08575, EC 2.2.1.2). Catalysed by transaldolase: MAP4_2676.
8. D-Erythrose 4-phosphate + D-Xylulose 5-phosphate <=> D-Fructose 6-phosphate + D-Glyceraldehyde 3-phosphate. D-Fructose 6-phosphate + D-Glyceraldehyde 3-phosphate <=> D-Erythrose 4-phosphate + D-Xylulose 5-phosphate (R01067, EC 2.2.1.1). Catalysed by transketolase: MAP4_2675.
9. D-Fructose 6-phosphate <=> alpha-D-Glucose 6-phosphate. alpha-D-Glucose 6-phosphate <=> D-Fructose 6-phosphate (R13199, EC 5.3.1.9). Catalysed by glucose-6-phosphate isomerase: MAP4_2969.
10. alpha-D-Glucose 6-phosphate <=> beta-D-Glucose 6-phosphate (R02739, EC 5.3.1.9). Catalysed by glucose-6-phosphate isomerase: MAP4_2969.

Glycolysis (Embden-Meyerhof pathway), glucose => pyruvate (module M00001, complete in this genome):
1. alpha-D-Glucose => alpha-D-Glucose 6-phosphate. ATP + alpha-D-Glucose <=> ADP + alpha-D-Glucose 6-phosphate (R01786, EC 2.7.1.2). Catalysed by glucokinase: MAP4_4248. Alternatively: Polyphosphate + alpha-D-Glucose <=> Polyphosphate + alpha-D-Glucose 6-phosphate (R02189, EC 2.7.1.63). Catalysed by polyphosphate glucokinase: MAP4_0993.
2. alpha-D-Glucose 6-phosphate <=> D-Fructose 6-phosphate. Reaction R13199 (MAP4_2969), as in step 9 of module M00004.
3. D-Fructose 6-phosphate => D-Fructose 1,6-bisphosphate. ATP + D-Fructose 6-phosphate <=> ADP + D-Fructose 1,6-bisphosphate (R00756, EC 2.7.1.11). Catalysed by ATP-dependent phosphofructokinase / diphosphate-dependent phosphofructokinase: MAP4_0756.
4. D-Fructose 1,6-bisphosphate <=> Glycerone phosphate + D-Glyceraldehyde 3-phosphate (R01068, EC 4.1.2.13). Catalysed by fructose-bisphosphate aldolase, class I: MAP4_4434.
5. Glycerone phosphate <=> D-Glyceraldehyde 3-phosphate. D-Glyceraldehyde 3-phosphate <=> Glycerone phosphate (R01015, EC 5.3.1.1). Catalysed by triosephosphate isomerase (TIM): MAP4_2687.
6. D-Glyceraldehyde 3-phosphate <=> 3-Phospho-D-glyceroyl phosphate. D-Glyceraldehyde 3-phosphate + Orthophosphate + NAD+ <=> 3-Phospho-D-glyceroyl phosphate + NADH + H+ (R01061, EC 1.2.1.12). Catalysed by glyceraldehyde 3-phosphate dehydrogenase (phosphorylating): MAP4_2689.
7. 3-Phospho-D-glyceroyl phosphate <=> 3-Phospho-D-glycerate. ATP + 3-Phospho-D-glycerate <=> ADP + 3-Phospho-D-glyceroyl phosphate (R01512, EC 2.7.2.3). Catalysed by phosphoglycerate kinase: MAP4_2688.
8. 3-Phospho-D-glycerate <=> 2-Phospho-D-glycerate. 2-Phospho-D-glycerate <=> 3-Phospho-D-glycerate (R01518, EC 5.4.2.11). Catalysed by 2,3-bisphosphoglycerate-dependent phosphoglycerate mutase: MAP4_4097.
9. 2-Phospho-D-glycerate <=> Phosphoenolpyruvate. 2-Phospho-D-glycerate <=> Phosphoenolpyruvate + H2O (R00658, EC 4.2.1.11). Catalysed by enolase 1/2/3: MAP4_0662, MAP4_2869.
10. Phosphoenolpyruvate => Pyruvate. ATP + Pyruvate <=> ADP + Phosphoenolpyruvate (R00200, EC 2.7.1.40). Catalysed by pyruvate kinase: MAP4_2538.

Citrate cycle (TCA cycle, Krebs cycle) (module M00009, complete in this genome):
1. Acetyl-CoA + Oxaloacetate <=> Citrate. Citrate + CoA <=> Acetyl-CoA + H2O + Oxaloacetate (R00351, EC 2.3.3.1, 2.3.3.5). Catalysed by citrate synthase: MAP4_3031, MAP4_3033, MAP4_3576.
2. Citrate => Isocitrate. Citrate <=> cis-Aconitate + H2O (R01325, EC 4.2.1.3). Catalysed by aconitate hydratase: MAP4_2652. Then: Isocitrate <=> cis-Aconitate + H2O (R01900, EC 4.2.1.3). Catalysed by aconitate hydratase: MAP4_2652. Alternatively: Citrate <=> Isocitrate (R01324, EC 4.2.1.3). Catalysed by aconitate hydratase: MAP4_2652.
3. Isocitrate => 2-Oxoglutarate. Isocitrate + NADP+ <=> Oxalosuccinate + NADPH + H+ (R01899, EC 1.1.1.42). Catalysed by isocitrate dehydrogenase: MAP4_0322, MAP4_0323. Then: Oxalosuccinate <=> 2-Oxoglutarate + CO2 (R00268, EC 1.1.1.42). Catalysed by isocitrate dehydrogenase: MAP4_0322, MAP4_0323. Alternatively: Isocitrate + NADP+ <=> 2-Oxoglutarate + CO2 + NADPH + H+ (R00267, EC 1.1.1.42). Catalysed by isocitrate dehydrogenase: MAP4_0322, MAP4_0323.
4. 2-Oxoglutarate + Enzyme N6-(lipoyl)lysine => [Dihydrolipoyllysine-residue succinyltransferase] S-succinyldihydrolipoyllysine. 2-Oxoglutarate + Thiamin diphosphate <=> 3-Carboxy-1-hydroxypropyl-ThPP + CO2 (R00621, EC 1.2.4.2). Catalysed by multifunctional 2-oxoglutarate metabolism enzyme: MAP4_1285. Then: 3-Carboxy-1-hydroxypropyl-ThPP + Enzyme N6-(lipoyl)lysine <=> [Dihydrolipoyllysine-residue succinyltransferase] S-succinyldihydrolipoyllysine + Thiamin diphosphate (R03316, EC 1.2.4.2). Catalysed by multifunctional 2-oxoglutarate metabolism enzyme: MAP4_1285. Alternatively: 2-Oxoglutarate + Enzyme N6-(lipoyl)lysine <=> [Dihydrolipoyllysine-residue succinyltransferase] S-succinyldihydrolipoyllysine + CO2 (R01700, EC 1.2.4.2). Catalysed by multifunctional 2-oxoglutarate metabolism enzyme: MAP4_1285.
5. [Dihydrolipoyllysine-residue succinyltransferase] S-succinyldihydrolipoyllysine => Succinyl-CoA + Enzyme N6-(dihydrolipoyl)lysine. Succinyl-CoA + Enzyme N6-(dihydrolipoyl)lysine <=> CoA + [Dihydrolipoyllysine-residue succinyltransferase] S-succinyldihydrolipoyllysine (R02570, EC 2.3.1.61). Catalysed by multifunctional 2-oxoglutarate metabolism enzyme: MAP4_1285.
6. Enzyme N6-(dihydrolipoyl)lysine => Enzyme N6-(lipoyl)lysine. Enzyme N6-(dihydrolipoyl)lysine + NAD+ <=> Enzyme N6-(lipoyl)lysine + NADH + H+ (R07618, EC 1.8.1.4). Catalysed by dihydrolipoyl dehydrogenase: MAP4_4072.
Alternative to steps 4-5: 2-Oxoglutarate <=> Succinyl-CoA. 2 Reduced ferredoxin + Succinyl-CoA + CO2 + 2 H+ <=> 2 Oxidized ferredoxin + 2-Oxoglutarate + CoA (R01197, EC 1.2.7.11, 1.2.7.3). Catalysed by 2-oxoglutarate/2-oxoacid ferredoxin oxidoreductase subunit alpha: MAP4_1547; 2-oxoglutarate/2-oxoacid ferredoxin oxidoreductase subunit beta: MAP4_1548.
7. Succinyl-CoA <=> Succinate. ATP + Succinate + CoA <=> ADP + Orthophosphate + Succinyl-CoA (R00405, EC 6.2.1.5). Catalysed by succinyl-CoA synthetase alpha subunit: MAP4_2963; succinyl-CoA synthetase beta subunit: MAP4_2964.
8. Succinate <=> Fumarate. Quinone + Succinate <=> Hydroquinone + Fumarate (R02164, EC 1.3.5.1). Catalysed by succinate dehydrogenase flavoprotein subunit: MAP4_0072, MAP4_0336; succinate dehydrogenase iron-sulfur subunit: MAP4_0073, MAP4_0335; succinate dehydrogenase cytochrome b subunit: MAP4_0338; succinate dehydrogenase membrane anchor subunit: MAP4_0337.
9. Fumarate <=> (S)-Malate. (S)-Malate <=> Fumarate + H2O (R01082, EC 4.2.1.2). Catalysed by fumarate hydratase, class II: MAP4_1123.
10. (S)-Malate => Oxaloacetate. (S)-Malate + NAD+ <=> Oxaloacetate + NADH + H+ (R00342, EC 1.1.1.37). Catalysed by malate dehydrogenase: MAP4_1280. Alternatively: (S)-Malate + Quinone <=> Oxaloacetate + Hydroquinone (R00361, EC 1.1.5.4). Catalysed by malate dehydrogenase (quinone): MAP4_0884.

Methylcitrate cycle (module M00982, complete in this genome):
1. Oxaloacetate + Propanoyl-CoA <=> 2-Methylcitrate. 2-Methylcitrate + CoA <=> Propanoyl-CoA + Oxaloacetate + H2O (R00931, EC 2.3.3.5). Catalysed by 2-methylcitrate synthase: MAP4_3576.
2. 2-Methylcitrate => 2-Methyl-trans-aconitate. Reaction R11263.
3. 2-Methyl-trans-aconitate => (Z)-But-2-ene-1,2,3-tricarboxylate. Reaction R11264.
Alternative to steps 2-3: 2-Methylcitrate => (Z)-But-2-ene-1,2,3-tricarboxylate. 2-Methylcitrate <=> (Z)-But-2-ene-1,2,3-tricarboxylate + H2O (R04424, EC 4.2.1.79). Catalysed by 2-methylcitrate dehydratase: MAP4_3574.
4. (Z)-But-2-ene-1,2,3-tricarboxylate <=> (2S,3R)-3-Hydroxybutane-1,2,3-tricarboxylate. (2S,3R)-3-Hydroxybutane-1,2,3-tricarboxylate <=> (Z)-But-2-ene-1,2,3-tricarboxylate + H2O (R04425, EC 4.2.1.99). Catalysed by aconitate hydratase A / 2-methylisocitrate dehydratase: MAP4_2652.
5. (2S,3R)-3-Hydroxybutane-1,2,3-tricarboxylate <=> Succinate. (2S,3R)-3-Hydroxybutane-1,2,3-tricarboxylate <=> Pyruvate + Succinate (R00409, EC 4.1.3.30). Catalysed by isocitrate/methylisocitrate lyase: MAP4_2195, MAP4_4077; methylisocitrate lyase: MAP4_3575.
6. Succinate <=> Fumarate. Reaction R02164 (MAP4_0072, MAP4_0336, MAP4_0073, MAP4_0335, MAP4_0338, MAP4_0337), as in step 8 of module M00009.
7. Fumarate <=> (S)-Malate. Reaction R01082 (MAP4_1123), as in step 9 of module M00009.
8. (S)-Malate => Oxaloacetate. Reaction R00342 (MAP4_1280), as in step 10 of module M00009. Alternatively: Reaction R00361 (MAP4_0884), as in step 10 of module M00009.

Glyoxylate cycle (module M00012, complete in this genome):
1. Acetyl-CoA + Oxaloacetate <=> Citrate. Reaction R00351 (MAP4_3031, MAP4_3033, MAP4_3576), as in step 1 of module M00009.
2. Citrate => cis-Aconitate. Reaction R01325 (MAP4_2652), as in step 2 of module M00009.
3. cis-Aconitate => Isocitrate. Reaction R01900 (MAP4_2652), as in step 2 of module M00009.
4. Isocitrate => Glyoxylate. Isocitrate <=> Succinate + Glyoxylate (R00479, EC 4.1.3.1). Catalysed by isocitrate/methylisocitrate lyase: MAP4_2195, MAP4_4077.
5. Acetyl-CoA + Glyoxylate <=> (S)-Malate. (S)-Malate + CoA <=> Acetyl-CoA + H2O + Glyoxylate (R00472, EC 2.3.3.9). Catalysed by malate synthase: MAP4_2290.
6. (S)-Malate <=> Oxaloacetate. Reaction R00342 (MAP4_1280), as in step 10 of module M00009.

Glycine cleavage system (module M00621, complete in this genome):
1. Glycine + Lipoylprotein <=> [Protein]-S8-aminomethyldihydrolipoyllysine + CO2 (R03425, EC 1.4.4.2). Catalysed by glycine cleavage system P protein (glycine dehydrogenase): MAP4_2294.
2. [Protein]-S8-aminomethyldihydrolipoyllysine + Tetrahydrofolate <=> Dihydrolipoylprotein + 5,10-Methylenetetrahydrofolate + Ammonia (R04125, EC 2.1.2.10). Catalysed by glycine cleavage system T protein (aminomethyltransferase): MAP4_1877.
3. Dihydrolipoylprotein => Lipoylprotein. Dihydrolipoylprotein + NAD+ <=> Lipoylprotein + NADH + H+ (R03815, EC 1.8.1.4). Catalysed by dihydrolipoyl dehydrogenase: MAP4_4072.
4. From the substrate of step 2: Glycine + Tetrahydrofolate => Ammonia + 5,10-Methylenetetrahydrofolate. Glycine + Tetrahydrofolate + NAD+ <=> 5,10-Methylenetetrahydrofolate + Ammonia + CO2 + NADH + H+ (R01221, EC 1.4.1.27). Catalysed by glycine cleavage system P protein (glycine dehydrogenase): MAP4_2294; dihydrolipoyl dehydrogenase: MAP4_4072; glycine cleavage system T protein (aminomethyltransferase): MAP4_1877; glycine cleavage system H protein: MAP4_2300.

Serine biosynthesis, glycerate-3P => serine (module M00020, complete in this genome):
1. 3-Phospho-D-glycerate => 3-Phosphonooxypyruvate. 3-Phospho-D-glycerate + NAD+ <=> 3-Phosphonooxypyruvate + NADH + H+ (R01513, EC 1.1.1.95). Catalysed by D-3-phosphoglycerate dehydrogenase / 2-oxoglutarate reductase: MAP4_0767, MAP4_4319.
2. 3-Phosphonooxypyruvate => O-Phospho-L-serine. O-Phospho-L-serine + 2-Oxoglutarate <=> 3-Phosphonooxypyruvate + L-Glutamate (R04173, EC 2.6.1.52). Catalysed by phosphoserine aminotransferase: MAP4_3037.
3. O-Phospho-L-serine => L-Serine. O-Phospho-L-serine + H2O <=> L-Serine + Orthophosphate (R00582, EC 3.1.3.3). Catalysed by phosphoserine phosphatase: MAP4_0708.

Propanoyl-CoA metabolism, propanoyl-CoA => succinyl-CoA (module M00741, complete in this genome):
1. Propanoyl-CoA => (S)-Methylmalonyl-CoA. ATP + Propanoyl-CoA + HCO3- <=> ADP + Orthophosphate + (S)-Methylmalonyl-CoA (R01859, EC 6.4.1.3). Catalysed by acetyl-CoA/propionyl-CoA/long-chain acyl-CoA carboxylase, biotin carboxylase, biotin carboxyl carrier protein: MAP4_0378; acetyl-CoA/propionyl-CoA carboxylase carboxyl transferase subunit: MAP4_1825; propionyl-CoA/long-chain acyl-CoA carboxylase carboxyl transferase subunit: MAP4_0383; acyl-CoA carboxylase epsilon subunit: MAP4_0382.
2. (S)-Methylmalonyl-CoA => (R)-Methylmalonyl-CoA. (R)-Methylmalonyl-CoA <=> (S)-Methylmalonyl-CoA (R02765, EC 5.1.99.1). Catalysed by methylmalonyl-CoA/ethylmalonyl-CoA epimerase: MAP4_1386.
3. (R)-Methylmalonyl-CoA <=> Succinyl-CoA (R00833, EC 5.4.99.2). Catalysed by methylmalonyl-CoA mutase: MAP4_2627, MAP4_2628; methylmalonyl-CoA mutase, N-terminal domain: MAP4_3191; methylmalonyl-CoA mutase, C-terminal domain: MAP4_3190.

Cysteine biosynthesis, serine => cysteine (module M00021, complete in this genome):
1. L-Serine => O-Acetyl-L-serine. L-Serine + Acetyl-CoA <=> O-Acetyl-L-serine + CoA (R00586, EC 2.3.1.30). Catalysed by serine O-acetyltransferase: MAP4_1698.
2. O-Acetyl-L-serine + Hydrogen sulfide => L-Cysteine. O-Acetyl-L-serine + Hydrogen sulfide <=> L-Cysteine + Acetate (R00897, EC 2.5.1.47). Catalysed by cysteine synthase: MAP4_1699, MAP4_3480.

Phosphate acetyltransferase-acetate kinase pathway, acetyl-CoA => acetate (module M00579, complete in this genome):
1. Acetyl-CoA <=> Acetyl phosphate. Acetyl-CoA + Orthophosphate <=> CoA + Acetyl phosphate (R00230, EC 2.3.1.8). Catalysed by phosphate acetyltransferase: MAP4_4000.
2. Acetyl phosphate <=> Acetate. ATP + Acetate <=> ADP + Acetyl phosphate (R00315, EC 2.7.2.1). Catalysed by acetate kinase: MAP4_4001.

Reductive pentose phosphate cycle (Calvin cycle) (module M00165, partly present):
1. CO2 + D-Ribulose 1,5-bisphosphate => 3-Phospho-D-glycerate. Reaction R00024.
2. 3-Phospho-D-glycerate <=> 3-Phospho-D-glyceroyl phosphate. Reaction R01512 (MAP4_2688), as in step 7 of module M00001.
3. 3-Phospho-D-glyceroyl phosphate <=> D-Glyceraldehyde 3-phosphate. Reaction R01061 (MAP4_2689), as in step 6 of module M00001.
4. D-Glyceraldehyde 3-phosphate <=> Glycerone phosphate. Reaction R01015 (MAP4_2687), as in step 5 of module M00001.
5. D-Glyceraldehyde 3-phosphate + Glycerone phosphate <=> D-Fructose 1,6-bisphosphate. Reaction R01068 (MAP4_4434), as in step 4 of module M00001.
6. D-Fructose 1,6-bisphosphate => D-Fructose 6-phosphate. D-Fructose 1,6-bisphosphate + H2O <=> D-Fructose 6-phosphate + Orthophosphate (R00762, EC 3.1.3.11). Catalysed by fructose-1,6-bisphosphatase II: MAP4_1124.
7. D-Fructose 6-phosphate + D-Glyceraldehyde 3-phosphate <=> D-Erythrose 4-phosphate + D-Xylulose 5-phosphate. Reaction R01067 (MAP4_2675), as in step 8 of module M00004.
8. D-Erythrose 4-phosphate + Glycerone phosphate => Sedoheptulose 1,7-bisphosphate. Sedoheptulose 1,7-bisphosphate <=> Glycerone phosphate + D-Erythrose 4-phosphate (R01829, EC 4.1.2.13). Catalysed by fructose-bisphosphate aldolase, class I: MAP4_4434.
9. From the product of step 7: D-Erythrose 4-phosphate + D-Fructose 6-phosphate <=> Sedoheptulose 7-phosphate + D-Glyceraldehyde 3-phosphate. Reaction R08575 (MAP4_2676), as in step 7 of module M00004.
10. From the product of step 8: Sedoheptulose 1,7-bisphosphate => Sedoheptulose 7-phosphate. Reaction R01845.
11. Sedoheptulose 7-phosphate + D-Glyceraldehyde 3-phosphate <=> D-Ribose 5-phosphate + D-Xylulose 5-phosphate. Reaction R01641 (MAP4_2675), as in step 6 of module M00004.
12. D-Ribose 5-phosphate <=> D-Ribulose 5-phosphate. Reaction R01056 (MAP4_1539), as in step 5 of module M00004.
13. From the product of step 11: D-Xylulose 5-phosphate <=> D-Ribulose 5-phosphate. Reaction R01529 (MAP4_2718), as in step 4 of module M00004.
14. D-Ribulose 5-phosphate => D-Ribulose 1,5-bisphosphate. Reaction R01523.

Reductive citrate cycle (Arnon-Buchanan cycle) (module M00173, partly present):
1. Acetyl-CoA <=> Pyruvate. 2 Reduced ferredoxin + Acetyl-CoA + CO2 + 2 H+ <=> 2 Oxidized ferredoxin + Pyruvate + CoA (R01196, EC 1.2.7.11). Catalysed by 2-oxoglutarate/2-oxoacid ferredoxin oxidoreductase subunit alpha: MAP4_1547; 2-oxoglutarate/2-oxoacid ferredoxin oxidoreductase subunit beta: MAP4_1548.
2. Pyruvate => Phosphoenolpyruvate. ATP + Pyruvate + Orthophosphate <=> AMP + Phosphoenolpyruvate + Diphosphate (R00206, EC 2.7.9.1). Catalysed by pyruvate, orthophosphate dikinase: MAP4_1153.
3. Phosphoenolpyruvate => Oxaloacetate. Orthophosphate + Oxaloacetate <=> H2O + Phosphoenolpyruvate + CO2 (R00345, EC 4.1.1.31). Catalysed by phosphoenolpyruvate carboxylase: MAP4_2684.
Alternative to steps 2-3: Pyruvate => Oxaloacetate. ATP + Pyruvate + HCO3- <=> ADP + Orthophosphate + Oxaloacetate (R00344, EC 6.4.1.1). Catalysed by pyruvate carboxylase: MAP4_3577.
4. Oxaloacetate <=> (S)-Malate. Reaction R00342 (MAP4_1280), as in step 10 of module M00009.
5. (S)-Malate <=> Fumarate. Reaction R01082 (MAP4_1123), as in step 9 of module M00009.
6. Fumarate <=> Succinate. Reaction R02164 (MAP4_0072, MAP4_0336, MAP4_0073, MAP4_0335, MAP4_0338, MAP4_0337), as in step 8 of module M00009.
7. Succinate <=> Succinyl-CoA. Reaction R00405 (MAP4_2963, MAP4_2964), as in step 7 of module M00009.
8. Succinyl-CoA <=> 2-Oxoglutarate. Reaction R01197 (MAP4_1547, MAP4_1548), as in the alternative to steps 4-5 of module M00009.
9. 2-Oxoglutarate <=> Isocitrate. Reaction R00267 (MAP4_0322, MAP4_0323), as in step 3 of module M00009.
10. Isocitrate => cis-Aconitate. Reaction R01900 (MAP4_2652), as in step 2 of module M00009.
11. cis-Aconitate => Citrate. Reaction R01325 (MAP4_2652), as in step 2 of module M00009.
12. Citrate => (3S)-Citryl-CoA. Reaction R01322.
13. (3S)-Citryl-CoA => Oxaloacetate + Acetyl-CoA. Reaction R00354.

Further reactions:
Acetyl-CoA => Malonyl-CoA. ATP + Acetyl-CoA + HCO3- <=> ADP + Orthophosphate + Malonyl-CoA (R00742, EC 6.4.1.2). Catalysed by acetyl-CoA carboxylase biotin carboxyl carrier protein: MAP4_0463; acetyl-CoA/propionyl-CoA/long-chain acyl-CoA carboxylase, biotin carboxylase, biotin carboxyl carrier protein: MAP4_0378; acetyl-CoA/propionyl-CoA carboxylase carboxyl transferase subunit: MAP4_1825.
3-Hydroxypropionyl-CoA => Propenoyl-CoA. 3-Hydroxypropionyl-CoA <=> Propenoyl-CoA + H2O (R03045, EC 4.2.1.17). Catalysed by 3-hydroxyacyl-CoA dehydrogenase / enoyl-CoA hydratase / 3-hydroxybutyryl-CoA epimerase: MAP4_2117, MAP4_3069.
2-Methylfumaryl-CoA <=> 3-Methylfumaryl-CoA (R09283, EC 5.4.1.3). Catalysed by 2-methylfumaryl-CoA isomerase: MAP4_1417.
Crotonoyl-CoA <=> (S)-3-Hydroxybutanoyl-CoA. (S)-3-Hydroxybutanoyl-CoA <=> Crotonoyl-CoA + H2O (R03026, EC 4.2.1.17). Catalysed by 3-hydroxyacyl-CoA dehydrogenase / enoyl-CoA hydratase / 3-hydroxybutyryl-CoA epimerase: MAP4_2117, MAP4_3069.
(S)-3-Hydroxybutanoyl-CoA <=> Acetoacetyl-CoA. (S)-3-Hydroxybutanoyl-CoA + NAD+ <=> Acetoacetyl-CoA + NADH + H+ (R01975, EC 1.1.1.35). Catalysed by 3-hydroxyacyl-CoA dehydrogenase / enoyl-CoA hydratase / 3-hydroxybutyryl-CoA epimerase: MAP4_2117, MAP4_3069.
Acetoacetyl-CoA <=> Acetyl-CoA. 2 Acetyl-CoA <=> CoA + Acetoacetyl-CoA (R00238, EC 2.3.1.9). Catalysed by acetyl-CoA C-acetyltransferase: MAP4_0078, MAP4_1387, MAP4_1416, MAP4_1439, MAP4_2118, MAP4_2262, MAP4_2962, MAP4_3070, MAP4_3325, MAP4_3346, MAP4_3357.
(2S)-Ethylmalonyl-CoA <=> (2R)-Ethylmalonyl-CoA (R09979, EC 5.1.99.1). Catalysed by methylmalonyl-CoA/ethylmalonyl-CoA epimerase: MAP4_1386.
Hydrogen peroxide => Oxygen. 2 Hydrogen peroxide <=> Oxygen + 2 H2O (R00009, EC 1.11.1.6). Catalysed by catalase: MAP4_0089, MAP4_0090, MAP4_0552, MAP4_1070, MAP4_2106.
Glycine => L-Serine. 5,10-Methylenetetrahydrofolate + Glycine + H2O <=> Tetrahydrofolate + L-Serine (R00945, EC 2.1.2.1). Catalysed by glycine hydroxymethyltransferase: MAP4_1117.
(S)-Malate <=> Pyruvate. (S)-Malate + NAD+ <=> Pyruvate + CO2 + NADH + H+ (R00214, EC 1.1.1.38). Catalysed by malate dehydrogenase (oxaloacetate-decarboxylating): MAP4_1281.
5,10-Methylenetetrahydromethanopterin => 5-Methyl-5,6,7,8-tetrahydromethanopterin. 5,10-Methylenetetrahydromethanopterin + Reduced coenzyme F420 <=> 5-Methyl-5,6,7,8-tetrahydromethanopterin + Coenzyme F420 (R04464, EC 1.5.98.2). Catalysed by 5,10-methylenetetrahydromethanopterin reductase: MAP4_3189.
Acetate => Acetyl-CoA. ATP + Acetate + CoA <=> AMP + Diphosphate + Acetyl-CoA (R00235, EC 6.2.1.1). Catalysed by acetyl-CoA synthetase: MAP4_3462.
10-Formyltetrahydrofolate => 5,10-Methenyltetrahydrofolate. 5,10-Methenyltetrahydrofolate + H2O <=> 10-Formyltetrahydrofolate + H+ (R01655, EC 3.5.4.9). Catalysed by methylenetetrahydrofolate dehydrogenase (NADP+) / methenyltetrahydrofolate cyclohydrolase: MAP4_0314.
5,10-Methenyltetrahydrofolate => 5,10-Methylenetetrahydrofolate. 5,10-Methylenetetrahydrofolate + NADP+ <=> 5,10-Methenyltetrahydrofolate + NADPH (R01220, EC 1.5.1.5). Catalysed by methylenetetrahydrofolate dehydrogenase (NADP+) / methenyltetrahydrofolate cyclohydrolase: MAP4_0314.
Propanoyl-CoA => Propenoyl-CoA. Propanoyl-CoA + Oxygen <=> Propenoyl-CoA + Hydrogen peroxide (R12356, EC 1.3.3.6). Catalysed by acyl-CoA oxidase: MAP4_1722.
3-Oxopropanoate => Acetyl-CoA. 3-Oxopropanoate + CoA + NAD+ <=> Acetyl-CoA + CO2 + NADH + H+ (R00705, EC 1.2.1.18, 1.2.1.27). Catalysed by malonate-semialdehyde dehydrogenase (acetylating) / methylmalonate-semialdehyde dehydrogenase: MAP4_4340.
3-Oxopropanoate => Acetyl-CoA. 3-Oxopropanoate + CoA + NADP+ <=> Acetyl-CoA + CO2 + NADPH + H+ (R00706, EC 1.2.1.18). Catalysed by malonate-semialdehyde dehydrogenase (acetylating) / methylmalonate-semialdehyde dehydrogenase: MAP4_4340.
D-Ribose 5-phosphate <=> 5-Phospho-alpha-D-ribose 1-diphosphate. ATP + D-Ribose 5-phosphate <=> AMP + 5-Phospho-alpha-D-ribose 1-diphosphate (R01049, EC 2.7.6.1). Catalysed by ribose-phosphate pyrophosphokinase: MAP4_2876.
Pyruvate => Acetyl-CoA. Pyruvate + CoA + NAD+ <=> Acetyl-CoA + CO2 + NADH + H+ (R00209, EC 1.2.1.104). Catalysed by pyruvate dehydrogenase E1 component: MAP4_1831; dihydrolipoyl dehydrogenase: MAP4_4072; pyruvate dehydrogenase E2 component (dihydrolipoyllysine-residue acetyltransferase): MAP4_1871.
Butanoyl-CoA => Crotonoyl-CoA. Butanoyl-CoA + FAD <=> FADH2 + Crotonoyl-CoA (R01175, EC 1.3.3.6). Catalysed by acyl-CoA oxidase: MAP4_1722.
(S)-3-Hydroxybutanoyl-CoA <=> Acetoacetyl-CoA. (S)-3-Hydroxybutanoyl-CoA + NADP+ <=> Acetoacetyl-CoA + NADPH + H+ (R01976, EC 1.1.1.157). Catalysed by 3-hydroxybutyryl-CoA dehydrogenase: MAP4_4078.
2-Oxoglutarate => Succinyl-CoA. 2-Oxoglutarate + CoA + NAD+ <=> Succinyl-CoA + CO2 + NADH + H+ (R08549, EC 1.2.1.105). Catalysed by dihydrolipoyl dehydrogenase: MAP4_4072; multifunctional 2-oxoglutarate metabolism enzyme: MAP4_1285.
alpha-D-Glucose 6-phosphate <=> beta-D-Fructose 6-phosphate (R02740, EC 5.3.1.9). Catalysed by glucose-6-phosphate isomerase: MAP4_2969.
L-Serine => Ammonia + Pyruvate. L-Serine <=> Pyruvate + Ammonia (R00220, EC 4.3.1.19). Catalysed by threonine dehydratase: MAP4_2587.
Formate => CO2. Formate + NAD+ <=> H+ + CO2 + NADH (R00519, EC 1.17.1.9). Catalysed by formate dehydrogenase: MAP4_0092; formate dehydrogenase major subunit: MAP4_3502, MAP4_3503; formate dehydrogenase iron-sulfur subunit: MAP4_3501.
D-Gluconic acid => 6-Phospho-D-gluconate. ATP + D-Gluconic acid <=> ADP + 6-Phospho-D-gluconate (R01737, EC 2.7.1.12). Catalysed by gluconokinase: MAP4_2052.
Formaldehyde => Formate. S-(Hydroxymethyl)glutathione + NAD+ <=> S-Formylglutathione + NADH + H+ (R06983, EC 1.1.1.284). Catalysed by S-(hydroxymethyl)glutathione dehydrogenase / alcohol dehydrogenase: MAP4_3270.

Modules complete in this genome:
Serine biosynthesis, glycerate-3P => serine (M00020)
Cysteine biosynthesis, serine => cysteine (M00021)
Citrate cycle, first carbon oxidation, oxaloacetate => 2-oxoglutarate (M00010)
Citrate cycle, second carbon oxidation, 2-oxoglutarate => oxaloacetate (M00011)
Glyoxylate cycle (M00012)
Glycolysis, core module involving three-carbon compounds (M00002)
Pentose phosphate pathway (Pentose phosphate cycle) (M00004)
PRPP biosynthesis, ribose-5P => PRPP (M00005)
Pentose phosphate pathway, oxidative phase, glucose-6P => ribulose-5P (M00006)
Glycolysis (Embden-Meyerhof pathway), glucose => pyruvate (M00001)
Pentose phosphate pathway, non-oxidative phase, fructose-6P => ribose-5P (M00007)
Citrate cycle (TCA cycle, Krebs cycle) (M00009)
Propanoyl-CoA metabolism, propanoyl-CoA => succinyl-CoA (M00741)
Glycine cleavage system (M00621)
Phosphate acetyltransferase-acetate kinase pathway, acetyl-CoA => acetate (M00579)
CAM (Crassulacean acid metabolism), dark (M00168)
Pyruvate oxidation, pyruvate => acetyl-CoA (M00307)
Methylcitrate cycle (M00982)
